One subsystem of BiGGr 562_16323, a genome-scale metabolic model of Escherichia coli (genome 562.16323): 9 reactions and 11 genes.
The model file names no subsystems; reactions are grouped by the subsystem or pathway that their identifiers have in BiGG, VMH, KEGG or MetaCyc, so a group may be only a fragment of its pathway.

- glycerone phosphate(2-) -> methylglyoxal + hydrogenphosphate in the cytosol. methylglyoxal synthase (EC 4.2.3.3), encoded by BPCIENNM_03323.
- glutathionate(1-) + methylglyoxal -> (R)-S-lactoylglutathionate(1-) in the cytosol. lactoylglutathione lyase (EC 4.4.1.5), encoded by BPCIENNM_02514.
- water + (R)-S-lactoylglutathionate(1-) -> glutathionate(1-) + hydron + (R)-lactate in the cytosol. hydroxyacylglutathione hydrolase (EC 3.1.2.6), encoded by BPCIENNM_04154.
- hydron + methylglyoxal + NADPH(4-) -> hydroxyacetone + NADP(3-) in the cytosol. aldose reductase (methylglyoxal) (EC 1.1.1, 1.1.1.-), encoded by BPCIENNM_00886 or BPCIENNM_04159 or BPCIENNM_02379 or BPCIENNM_00895 or BPCIENNM_04054.
- hydron + methylglyoxal + NADPH(4-) -> (S)-lactaldehyde + NADP(3-) in the cytosol. L-Lactaldehyde:NADP+ 1-oxidoreductase (EC 1.1.1.283, 1.2.1.49), no gene assigned.
- hydron + methylglyoxal + NADH(2-) -> (R)-lactaldehyde + NAD(1-) in the cytosol. D-Lactaldehyde:NAD+ 1-oxidoreductase (EC 1.1.1.78, 1.1.1.79), encoded by BPCIENNM_04936.
- hydron + methylglyoxal + NADH(2-) -> hydroxyacetone + NAD(1-) in the cytosol. aldose reductase (methylglyoxal) (nadh), encoded by BPCIENNM_02390.
- water + methylglyoxal -> hydron + (R)-lactate in the cytosol. glyoxalase III (EC 4.2.1.130), encoded by BPCIENNM_02179.
- ammonioacetone + water + dioxygen -> hydrogen peroxide + methylglyoxal + ammonium in the cytosol. Aminoacetone:oxygen oxidoreductase(deaminating)(flavin-containing) (EC 1.4.3.21, 1.4.3.4, 1.4.3.6), no gene assigned.

Genes: BPCIENNM_03323, BPCIENNM_02514, BPCIENNM_02179, BPCIENNM_04154, BPCIENNM_00886, BPCIENNM_04159, BPCIENNM_02379, BPCIENNM_00895, BPCIENNM_04054, BPCIENNM_04936, BPCIENNM_02390

Subsystem: Methylglyoxal Metabolism